EMBL GEMs Halomonas campaniensis LS21: Aromatic Compounds Degradation, Toluene Pathway
Organism: Halomonas campaniensis LS21
5 reactions and 3 genes.
The model file names no subsystems; reactions are grouped by the subsystem or pathway that their identifiers have in BiGG, VMH, KEGG or MetaCyc, so a group may be only a fragment of its pathway.

- O2 + Catechol → 2-Hydroxymuconate semialdehyde in the cytosol. Catechol 2 3 dioxygenase (EC 1.13.11.2), no gene assigned.
- H2O + Nicotinamide adenine dinucleotide + 2-Hydroxymuconate semialdehyde → 3 H+ + Nicotinamide adenine dinucleotide - reduced + 2-Hydroxymuconate in the cytosol. 2 Hydroxymuconate semialdehyde (EC 1.2.1.85), encoded by WP_038480883.1.
- 2-Hydroxymuconate ⇌ 4-oxalocrotonate in the cytosol. 4 oxalocrotonate tautomerase (EC 5.3.2.6), no gene assigned.
- H+ + 4-oxalocrotonate → CO2 + 2-Oxopent-4-enoate in the cytosol. 4 oxalocrotonate decarboxylase, encoded by WP_038479417.1.
- H2O + 2-Hydroxymuconate semialdehyde → Formate + 2 H+ + 2-Oxopent-4-enoate in the cytosol. 2 hydroxymuconic semi aldehyde (EC 3.7.1.9), encoded by WP_038484052.1.

Genes: WP_038479417.1, WP_038480883.1, WP_038484052.1